The Consensus Genome-Scale Metabolic Model of Yeast (hongzhonglu/digital_cell_course): Pyrimidine metabolism
Organism: Saccharomyces cerevisiae S288C
57 reactions and 29 genes.

reaction | equation | compartment | EC | gene rule | PMID
carbamoyl-phosphate synthase (glutamine-hydrolysing) | 2 ATP + bicarbonate + H2O + L-glutamine → 2 ADP + carbamoyl phosphate + 2 H+ + L-glutamate + phosphate | cytoplasm | 2.1.3.2, 6.3.5.5 | URA2 [YJL130C] and CPA2 [YJR109C] and CPA1 [YOR303W] | -
aspartate carbamoyltransferase | carbamoyl phosphate + L-aspartate → H+ + N-carbamoyl-L-aspartate + phosphate | cytoplasm | 2.1.3.2, 6.3.5.5 | URA2 [YJL130C] | -
dihydroorotase | (S)-dihydroorotate + H2O ⇌ H+ + N-carbamoyl-L-aspartate | cytoplasm | 3.5.2.3 | URA4 [YLR420W] | 2897615
dCMP deaminase | dCMP + H+ + H2O ⇌ ammonium + dUMP | cytoplasm | 3.5.4.12 | DCD1 [YHR144C] | -
thymidylate synthase | 5,10-methylenetetrahydrofolate + dUMP → dihydrofolic acid + dTMP | cytoplasm | 2.1.1.45 | CDC21 [YOR074C] | -
5'-nucleotidase (dTMP) | dTMP + H2O → phosphate + thymidine | cytoplasm | - | YGK1 [YGL101W] or YBR242W | -
thymidine kinase (ATP:thymidine) | ATP + thymidine → ADP + dTMP + H+ | cytoplasm | - | - | -
uridylate kinase (dUMP) | ATP + dUMP → ADP + dUDP | cytoplasm | 2.7.4.14 | URA6 [YKL024C] | -
nucleoside diphosphate kinase | ATP + dUDP ⇌ ADP + dUTP | cytoplasm | 2.7.4.6 | YNK1 [YKL067W] | -
dUTP diphosphatase | dUTP + H2O → diphosphate + dUMP + H+ | cytoplasm | 3.6.1.23 | HAM1 [YJR069C] or DUT1 [YBR252W] | -
5'-nucleotidase (dUMP) | dUMP + H2O → 2'-deoxyuridine + phosphate | cytoplasm | - | - | -
deoxyuridine kinase (ATP:deoxyuridine) | 2'-deoxyuridine + ATP → ADP + dUMP + H+ | cytoplasm | - | - | -
dihydoorotic acid dehydrogenase | (S)-dihydroorotate + fumarate → orotate + succinate | cytoplasm | 1.3.98.1 | URA1 [YKL216W] | 1409592
orotate phosphoribosyltransferase | diphosphate + orotidine 5'-(dihydrogen phosphate) ⇌ orotate + PRPP | cytoplasm | 2.4.2.10 | URA5 [YML106W] or URA10 [YMR271C] | -
uracil phosphoribosyltransferase | PRPP + uracil → diphosphate + UMP | cytoplasm | 2.4.2.9 | FUR1 [YHR128W] | -
UMP kinase | ATP + UMP → ADP + UDP | cytoplasm | 2.7.4.14 | URA6 [YKL024C] | -
nucleoside diphosphatase | H2O + UDP → H+ + phosphate + UMP | Golgi | 3.6.1.42 | GDA1 [YEL042W] | -
nucleoside diphosphate kinase | ATP + dTDP → ADP + dTTP | cytoplasm | 2.7.4.6 | YNK1 [YKL067W] | -
nucleoside-diphosphate kinase (ATP:UDP) | ATP + UDP → ADP + UTP | cytoplasm | 2.7.4.6 | YNK1 [YKL067W] | -
CTP synthase (glutamine) | ATP + H2O + L-glutamine + UTP → ADP + CTP + 2 H+ + L-glutamate + phosphate | cytoplasm | 6.3.4.2 | URA7 [YBL039C] or URA8 [YJR103W] | -
ribonucleoside-triphosphate reductase (CTP) | CTP + H+ + TRX1 → dCTP + H2O + TRX1 disulphide | cytoplasm | - | TRX2 [YGR209C] | -
CTP synthase (NH3) | ammonium + ATP + UTP → ADP + CTP + 2 H+ + phosphate | cytoplasm | 6.3.4.2 | URA7 [YBL039C] or URA8 [YJR103W] | -
ribonucleoside-triphosphate reductase (UTP) | H+ + UTP + TRX1 → dUTP + H2O + TRX1 disulphide | cytoplasm | - | TRX2 [YGR209C] | -
orotidine-5'-phosphate decarboxylase | H+ + orotidine 5'-(dihydrogen phosphate) → carbon dioxide + UMP | cytoplasm | 4.1.1.23 | URA3 [YEL021W] | -
ribonucleotide reductase | CDP + H+ + TRX1 → dCDP + H2O + TRX1 disulphide | nucleus | 1.17.4.1 | RNR1 [YER070W] or RNR4 [YGR180C] or RNR3 [YIL066C] or RNR2 [YJL026W] | -
UMP kinase | ATP + UMP → ADP + UDP | nucleus | 2.7.4.14 | URA6 [YKL024C] | -
uridylate kinase (dUMP) | ATP + dUMP → ADP + dUDP | nucleus | 2.7.4.14 | URA6 [YKL024C] | -
5'-nucleotidase (dCMP) | dCMP + H2O → deoxycytidine + phosphate | cytoplasm | - | YGK1 [YGL101W] or YBR242W | -
deoxycytidine deaminase | deoxycytidine + H+ + H2O → 2'-deoxyuridine + ammonium | cytoplasm | 3.5.4.5 | CDD1 [YLR245C] | -
CMP nucleosidase | CMP + H2O → cytosine + ribose-5-phosphate | cytoplasm | - | - | -
cytosine deaminase | cytosine + H+ + H2O → ammonium + uracil | cytoplasm | 3.5.4.1 | FCY1 [YPR062W] | -
pyrimidine-nucleoside phosphorylase (uracil) | phosphate + uridine ⇌ alpha-D-ribose 1-phosphate(2-) + uracil | cytoplasm | - | - | -
cytidylate kinase (CMP) | ATP + CMP → ADP + CDP | cytoplasm | - | URA6 [YKL024C] | -
nucleoside diphosphate kinase | ATP + CDP → ADP + CTP | cytoplasm | 2.7.4.6 | YNK1 [YKL067W] | -
ribonucleotide reductase | CDP + H+ + TRX1 → dCDP + H2O + TRX1 disulphide | cytoplasm | 1.17.4.1 | RNR1 [YER070W] or RNR4 [YGR180C] or RNR3 [YIL066C] or RNR2 [YJL026W] | -
nucleoside diphosphate kinase | ATP + dCDP → ADP + dCTP | cytoplasm | 2.7.4.6 | YNK1 [YKL067W] | -
cytidylate kinase (dCMP) | ATP + dCMP ⇌ ADP + dCDP | cytoplasm | - | URA6 [YKL024C] | -
alkaline phosphatase | H2O + uridine 2'-phosphate → phosphate + uridine | cytoplasm | 3.1.3.- | - | -
uridine kinase (ATP:uridine) | ATP + uridine → ADP + H+ + UMP | cytoplasm | 2.7.1.48 | DAS2 [YDR020C] or URK1 [YNR012W] | -
uridine kinase (GTP:uridine) | GTP + uridine → GDP + H+ + UMP | cytoplasm | 2.7.1.48 | DAS2 [YDR020C] or URK1 [YNR012W] | -
Uridine 3'-monophosphate phosphohydrolase | H2O + 3'-UMP → phosphate + uridine | cytoplasm | 3.1.3.6 | - | -
alkaline phosphatase | H2O + cytidine 2'-phosphate → cytidine + phosphate | cytoplasm | 3.1.3.- | - | -
cytidine deaminase | cytidine + H+ + H2O → ammonium + uridine | cytoplasm | 3.5.4.5 | CDD1 [YLR245C] | -
cytidine kinase (GTP) | cytidine + GTP → CMP + GDP + H+ | cytoplasm | 2.7.1.48 | URK1 [YNR012W] | -
cytidine kinase (ATP) | ATP + cytidine → ADP + CMP + H+ | cytoplasm | 2.7.1.48 | URK1 [YNR012W] or DAS2 [YDR020C] | -
deoxynucleotide 3'-phosphatase | H2O + thymidine 3'-monophosphate → phosphate + thymidine | cytoplasm | 3.1.3.34 | - | -
nucleotide-specific phosphatase (thymidine 5'-monophosphate) | H2O + thymidine 5'-monophosphate → phosphate + thymidine | cytoplasm | - | - | -
5-methylcytosine deaminase | H+ + H2O + 5-methylcytosine → ammonium + thymine | cytoplasm | 3.5.4.1 | FCY1 [YPR062W] | -
nucleoside diphosphate kinase | ATP + CDP → ADP + CTP | mitochondrion | 2.7.4.6 | YNK1 [YKL067W] | -
nucleoside diphosphate kinase | ATP + dADP → ADP + dATP | mitochondrion | 2.7.4.6 | YNK1 [YKL067W] | -
nucleoside diphosphate kinase | ATP + dCDP → ADP + dCTP | mitochondrion | 2.7.4.6 | YNK1 [YKL067W] | -
nucleoside diphosphate kinase | ATP + dGDP → ADP + dGTP | mitochondrion | 2.7.4.6 | YNK1 [YKL067W] | -
nucleoside diphosphate kinase | ATP + dTDP → ADP + dTTP | mitochondrion | 2.7.4.6 | YNK1 [YKL067W] | -
nucleoside diphosphate kinase | ATP + GDP → ADP + GTP | mitochondrion | 2.7.4.6 | YNK1 [YKL067W] | -
nucleoside diphosphate kinase | ATP + IDP → ADP + ITP | mitochondrion | 2.7.4.6 | YNK1 [YKL067W] | -
nucleoside diphosphate kinase | ATP + dIDP ⇌ ADP + dITP | mitochondrion | 2.7.4.6 | YNK1 [YKL067W] | -
nucleoside diphosphate kinase | ATP + dUDP ⇌ ADP + dUTP | mitochondrion | 2.7.4.6 | YNK1 [YKL067W] | -

Genes: URA2, CPA2, CPA1, URA7, URA8, CDD1, URK1, FCY1, DCD1, URA4, HAM1, DUT1, URA1, GDA1, YNK1, URA5, URA10, URA3, TRX2, RNR1, RNR4, RNR3, RNR2, CDC21, URA6, FUR1, DAS2, YGK1, YBR242W